Path2Models BMID000000141049: Primary bile acid biosynthesis
Organism: Shewanella pealeana (strain ATCC 700345 / ANG-SQ1)
4 reactions and 3 genes.
The model assigns no subsystems; reactions are grouped by the KEGG pathway of their KEGG reaction, so a group may be only a fragment of its pathway. Arrows are two-way because the pipeline did not curate directions.

reaction | equation | compartment | EC | gene rule | PMID
Glycocholate amidohydrolase | glycocholate + H2O <=> glycine + cholate | intracellular | 3.5.1.24 | Spea_3411 or MetaCyc_GHG5_3575_MONOMER | -
Taurocholate amidohydrolase | H2O + Taurocholate <=> taurine + cholate | intracellular | 3.5.1.24 | Spea_3411 | -
Cholate:CoA ligase (AMP-forming) | diphosphate(3-) + AMP + choloyl-CoA <=> CoA + ATP + cholate | intracellular | 6.2.1.7 | - | -
3alpha,7alpha,24-trihydroxy-5beta-cholestanoyl-CoA hydro-lyase [3alpha,7alpha-dihydroxy-5beta-cholest-24-enoyl-CoA-forming] | H2O + (24E)-3α,7α-dihydroxy-5β-cholest-24-enoyl-CoA <=> (24R,25R)-3α,7α,24-trihydroxy-5β-cholestanoyl CoA | intracellular | 4.2.1.107 | MetaCyc_GHG5_4207_MONOMER | -